Propanoate metabolism in Clostridium sp. BL8
Subsystem of 1354301.0 (lanl/friendlyNets), a genome-scale metabolic model of Clostridium sp. BL8. It holds 5 reactions and 9 genes.
The model file names no subsystems; reactions are grouped by the subsystem or pathway that their identifiers have in BiGG, VMH, KEGG or MetaCyc, so a group may be only a fragment of its pathway.

1. (S)-methylmalonyl-CoA carboxy-lyase (propanoyl-CoA-forming) (rxn00672_c0), EC 4.1.1.41, 4.1.1.94, 7.2.4.3
   H+ + D-methylmalonyl-CoA => CO2 + Propionyl-CoA  (cytosol)
   Genes: EQB89019.1 or EQB89016.1

2. propanoyl-CoA:formate C-propanoyltransferase (rxn04794_c0), EC 2.3.1.-, 2.3.1.54
   CoA + 2-Oxobutyrate <=> Formate + Propionyl-CoA  (cytosol)
   Genes: EQB88713.1

3. glycerone-phosphate phosphate-lyase (methylglyoxal-forming) (rxn00748_c0), EC 4.2.3.3
   Glycerone-phosphate => Phosphate + 2-Oxopropanal  (cytosol)
   Genes: EQB88294.1

4. Propane-1,3-diol:NAD+ 1-oxidoreductase (rxn01710_c0), EC 1.1.1.1, 1.1.1.202
   Propanal + NADH + H+ <=> Optal + NAD  (cytosol)
   Genes: EQB89134.1 or EQB87606.1 or EQB89133.1

5. Acetoacetyl-CoA:acetate CoA-transferase (rxn00990_c0), EC 2.8.3.-, 2.8.3.8
   Acetate + Acetoacetyl-CoA <=> Acetyl-CoA + Acetoacetate  (cytosol)
   Genes: EQB89891.1 or EQB89890.1

Genes: EQB89019.1, EQB89016.1, EQB88713.1, EQB88294.1, EQB89134.1, EQB87606.1, EQB89133.1, EQB89891.1, EQB89890.1